A KEGG organism pathway
Organism: Nocardioides faecalis (Prokaryotes > Bacteria > Actinomycetota > Nocardioides) (part 2 of 2)
Derived from the reference map by orthology, which does not show that the pathway is active here.

Further reactions:
* Dehydro coenzyme F420-0 <=> Coenzyme F420-0. Coenzyme F420-0 + FMN <=> Dehydro coenzyme F420-0 + Reduced FMN (R12720, EC 1.3.8.17). Catalysed by dehydro coenzyme F420 reductase / coenzyme F420-0:L-glutamate ligase / coenzyme F420-1:gamma-L-glutamate ligase: cofE.
* Pyruvate <=> Acetyl-CoA. Pyruvate + CoA + NAD+ <=> Acetyl-CoA + CO2 + NADH + H+ (R00209, EC 1.2.1.104). Catalysed by pyruvate dehydrogenase E1 component: aceE (KG111_06205); dihydrolipoyl dehydrogenase: lpdA (KG111_03830); pyruvate dehydrogenase E2 component (dihydrolipoyllysine-residue acetyltransferase): sucB (KG111_07310).
* Succinate semialdehyde <=> Succinate. Succinate semialdehyde + NAD+ + H2O <=> Succinate + NADH + H+ (R00713, EC 1.2.1.16). Catalysed by succinate-semialdehyde dehydrogenase / glutarate-semialdehyde dehydrogenase: KG111_03460, KG111_04240, KG111_14660, KG111_17495, KG111_17970.
* Succinate semialdehyde <=> Succinate. Succinate semialdehyde + NADP+ + H2O <=> Succinate + NADPH + H+ (R00714, EC 1.2.1.16, 1.2.1.79). Catalysed by succinate-semialdehyde dehydrogenase / glutarate-semialdehyde dehydrogenase: KG111_03460, KG111_04240, KG111_14660, KG111_17495, KG111_17970.
* (S)-3-Hydroxybutanoyl-CoA <=> Acetoacetyl-CoA. (S)-3-Hydroxybutanoyl-CoA + NADP+ <=> Acetoacetyl-CoA + NADPH + H+ (R01976, EC 1.1.1.157). Catalysed by 3-hydroxybutyryl-CoA dehydrogenase: KG111_11440, KG111_16790.
* Oxaloacetate <=> Phosphoenolpyruvate. GTP + Oxaloacetate <=> GDP + Phosphoenolpyruvate + CO2 (R00431, EC 4.1.1.32). Catalysed by phosphoenolpyruvate carboxykinase (GTP): KG111_17075.
* Oxaloacetate <=> Phosphoenolpyruvate. ITP + Oxaloacetate <=> IDP + Phosphoenolpyruvate + CO2 (R00726, EC 4.1.1.32). Catalysed by phosphoenolpyruvate carboxykinase (GTP): KG111_17075.
* L-Glutamate <=> L-Glutamine. 2 L-Glutamate + NADP+ <=> L-Glutamine + 2-Oxoglutarate + NADPH + H+ (R00114, EC 1.4.1.13). Catalysed by glutamate synthase (NADPH) large chain: gltB; glutamate synthase (NADPH) small chain: KG111_10600.
* L-Glutamate <=> 2-Oxoglutarate. L-Glutamate + NAD+ + H2O <=> 2-Oxoglutarate + Ammonia + NADH + H+ (R00243, EC 1.4.1.2). Catalysed by glutamate dehydrogenase: KG111_12475.
* 2-Oxoglutarate <=> Succinyl-CoA. 2-Oxoglutarate + CoA + NAD+ <=> Succinyl-CoA + CO2 + NADH + H+ (R08549, EC 1.2.1.105). Catalysed by dihydrolipoyl dehydrogenase: lpdA; multifunctional 2-oxoglutarate metabolism enzyme: KG111_11645.
* L-Glutamate <=> 4-Aminobutanoate. L-Glutamate <=> 4-Aminobutanoate + CO2 (R00261, EC 4.1.1.15). Catalysed by glutamate decarboxylase: KG111_12115.
* 4-Aminobutanoate <=> Succinate semialdehyde. 4-Aminobutanoate + 2-Oxoglutarate <=> Succinate semialdehyde + L-Glutamate (R01648, EC 2.6.1.19). Catalysed by 4-aminobutyrate aminotransferase / (S)-3-amino-2-methylpropionate transaminase / 5-aminovalerate transaminase: gabT.
* L-Glutamate <=> L-Glutamyl-tRNA(Glu). tRNA(Glu) + L-Glutamate + ATP <=> L-Glutamyl-tRNA(Glu) + Diphosphate + AMP (R05578, EC 6.1.1.17). Catalysed by glutamyl-tRNA synthetase: KG111_05090.
* L-Glutamyl-tRNA(Glu) <=> (S)-4-Amino-5-oxopentanoate. L-Glutamyl-tRNA(Glu) + NADPH + H+ <=> (S)-4-Amino-5-oxopentanoate + tRNA(Glu) + NADP+ (R04109, EC 1.2.1.70). Catalysed by glutamyl-tRNA reductase: KG111_01920.
* (S)-4-Amino-5-oxopentanoate <=> 5-Aminolevulinate. 5-Aminolevulinate <=> (S)-4-Amino-5-oxopentanoate (R02272, EC 5.4.3.8). Catalysed by glutamate-1-semialdehyde 2,1-aminomutase: hemL (KG111_01955).
* 5-Aminolevulinate <=> Porphobilinogen. 2 5-Aminolevulinate <=> Porphobilinogen + 2 H2O (R00036, EC 4.2.1.24). Catalysed by porphobilinogen synthase: hemB (KG111_01945).
* Porphobilinogen <=> Hydroxymethylbilane. 4 Porphobilinogen + H2O <=> Hydroxymethylbilane + 4 Ammonia (R00084, EC 2.5.1.61). Catalysed by hydroxymethylbilane synthase: hemC (KG111_01925).
* Hydroxymethylbilane <=> Uroporphyrinogen III. Hydroxymethylbilane <=> Uroporphyrinogen III + H2O (R03165, EC 4.2.1.75). Catalysed by uroporphyrinogen-III synthase: KG111_00665; uroporphyrinogen III methyltransferase / synthase: KG111_01930.
* Uroporphyrinogen III <=> Precorrin 2. 2 S-Adenosyl-L-methionine + Uroporphyrinogen III <=> 2 S-Adenosyl-L-homocysteine + Precorrin 2 (R03194, EC 2.1.1.107). Catalysed by uroporphyrin-III C-methyltransferase / precorrin-2 dehydrogenase / sirohydrochlorin ferrochelatase: cobA (KG111_09040); uroporphyrinogen III methyltransferase / synthase: KG111_01930.
* Precorrin 2 <=> Sirohydrochlorin. Precorrin 2 + NAD+ <=> Sirohydrochlorin + NADH + H+ (R03947, EC 1.3.1.76). Catalysed by uroporphyrin-III C-methyltransferase / precorrin-2 dehydrogenase / sirohydrochlorin ferrochelatase: cobA.
* 3-Phospho-D-glycerate <=> 3-Phosphonooxypyruvate. 3-Phospho-D-glycerate + NAD+ <=> 3-Phosphonooxypyruvate + NADH + H+ (R01513, EC 1.1.1.95). Catalysed by D-3-phosphoglycerate dehydrogenase / 2-oxoglutarate reductase: serA (KG111_04570).
* D-Fructose 6-phosphate <=> D-Erythrose 4-phosphate. D-Fructose 6-phosphate + Orthophosphate <=> Acetyl phosphate + D-Erythrose 4-phosphate + H2O (R00761, EC 4.1.2.22). Catalysed by xylulose-5-phosphate/fructose-6-phosphate phosphoketolase: KG111_04025.
* D-Fructose 6-phosphate <=> D-Fructose 1,6-bisphosphate. Diphosphate + D-Fructose 6-phosphate <=> Orthophosphate + D-Fructose 1,6-bisphosphate (R00764, EC 2.7.1.90). Catalysed by ATP-dependent phosphofructokinase / diphosphate-dependent phosphofructokinase: KG111_10985.
* D-Ribose 5-phosphate <=> 5-Phospho-alpha-D-ribose 1-diphosphate. ATP + D-Ribose 5-phosphate <=> AMP + 5-Phospho-alpha-D-ribose 1-diphosphate (R01049, EC 2.7.6.1). Catalysed by ribose-phosphate pyrophosphokinase: KG111_15165.
* L-Serine <=> O-Acetyl-L-serine. L-Serine + Acetyl-CoA <=> O-Acetyl-L-serine + CoA (R00586, EC 2.3.1.30). Catalysed by serine O-acetyltransferase: KG111_15600.
* L-Serine <=> 5,10-Methylenetetrahydromethanopterin. L-Serine + 5,6,7,8-Tetrahydromethanopterin <=> 5,10-Methylenetetrahydromethanopterin + Glycine + H2O (R09099, EC 2.1.2.1). Catalysed by glycine hydroxymethyltransferase: KG111_07545.
* 2-Phospho-D-glycerate <=> 3-Phospho-D-glycerate (R01518, EC 5.4.2.11). Catalysed by 2,3-bisphosphoglycerate-dependent phosphoglycerate mutase: KG111_15290.
* alpha-D-Glucose 6-phosphate <=> beta-D-Fructose 6-phosphate (R02740, EC 5.3.1.9). Catalysed by glucose-6-phosphate isomerase: pgi.
* Homogentisate <=> 4-Maleylacetoacetate. Homogentisate + Oxygen <=> 4-Maleylacetoacetate (R02519, EC 1.13.11.5). Catalysed by homogentisate 1,2-dioxygenase: KG111_00775, KG111_03965.
* Maleylpyruvate <=> 3-Fumarylpyruvate (R03868, EC 5.2.1.4). Catalysed by maleylpyruvate isomerase: KG111_08670.
* (2R,3S)-2,3-Dimethylmalate <=> Pyruvate. (2R,3S)-2,3-Dimethylmalate <=> Propanoate + Pyruvate (R01355, EC 4.1.3.32). Catalysed by 2,3-dimethylmalate lyase: KG111_04820, KG111_05725.
* D-Gluconic acid <=> 6-Phospho-D-gluconate. ATP + D-Gluconic acid <=> ADP + 6-Phospho-D-gluconate (R01737, EC 2.7.1.12). Catalysed by gluconokinase: KG111_05990.
* L-Aspartate 4-semialdehyde <=> (2S,4S)-4-Hydroxy-2,3,4,5-tetrahydrodipicolinate. L-Aspartate 4-semialdehyde + Pyruvate <=> (2S,4S)-4-Hydroxy-2,3,4,5-tetrahydrodipicolinate + H2O (R10147, EC 4.3.3.7). Catalysed by 4-hydroxy-tetrahydrodipicolinate synthase: dapA (KG111_07355).
* L-2,4-Diaminobutanoate <=> 1,3-Diaminopropane. L-2,4-Diaminobutanoate <=> 1,3-Diaminopropane + CO2 (R07650, EC 4.1.1.86). Catalysed by L-2,4-diaminobutyrate decarboxylase: KG111_00640.
* 3-Hydroxypimeloyl-CoA <=> 3-Oxopimeloyl-CoA. 3-Hydroxypimeloyl-CoA + NAD+ <=> 3-Oxopimeloyl-CoA + NADH + H+ (R05305, EC 1.1.1.35). Catalysed by 3-hydroxyacyl-CoA dehydrogenase / enoyl-CoA hydratase / 3-hydroxybutyryl-CoA epimerase: KG111_00325.
* Xanthine <=> Urate. Xanthine + NAD+ + H2O <=> Urate + NADH + H+ (R02103, EC 1.17.1.4). Catalysed by xanthine dehydrogenase YagR molybdenum-binding subunit: KG111_06900; xanthine dehydrogenase YagS FAD-binding subunit: KG111_06905; xanthine dehydrogenase small subunit: KG111_13935; xanthine dehydrogenase large subunit: xdhB (KG111_13930); xanthine dehydrogenase YagT iron-sulfur-binding subunit: KG111_06910.
* Urate <=> 5-Hydroxyisourate. Urate + Oxygen + H2O <=> 5-Hydroxyisourate + Hydrogen peroxide (R02106, EC 1.7.3.3). Catalysed by urate oxidase: pucL (KG111_13895).
* 5-Hydroxyisourate <=> 5-Hydroxy-2-oxo-4-ureido-2,5-dihydro-1H-imidazole-5-carboxylate. 5-Hydroxyisourate + H2O <=> 5-Hydroxy-2-oxo-4-ureido-2,5-dihydro-1H-imidazole-5-carboxylate (R06601, EC 3.5.2.17). Catalysed by 5-hydroxyisourate hydrolase: uraH (KG111_13890).
* 5-Hydroxy-2-oxo-4-ureido-2,5-dihydro-1H-imidazole-5-carboxylate <=> (S)-Allantoin. 5-Hydroxy-2-oxo-4-ureido-2,5-dihydro-1H-imidazole-5-carboxylate <=> (S)-Allantoin + CO2 (R06604, EC 4.1.1.97). Catalysed by 2-oxo-4-hydroxy-4-carboxy-5-ureidoimidazoline decarboxylase: uraD (KG111_13885).
* (S)-Allantoin <=> Allantoate. (S)-Allantoin + H2O <=> Allantoate (R02425, EC 3.5.2.5). Catalysed by allantoinase: KG111_05010, allB (KG111_13900).
* Ammonia <=> L-Glutamine. ATP + L-Glutamate + Ammonia <=> ADP + Orthophosphate + L-Glutamine (R00253, EC 6.3.1.2). Catalysed by glutamine synthetase: KG111_06660, glnA (KG111_07255), KG111_07260.
* Allantoate <=> (S)-Ureidoglycine. Allantoate + H2O <=> (S)-Ureidoglycine + Ammonia + CO2 (R02423, EC 3.5.3.9). Catalysed by allantoate deiminase: KG111_13910.
* 1,3,7-Trimethyluric acid <=> 3,6,8-Trimethylallantoin. 1,3,7-Trimethyluric acid + Oxygen + 2 H2O <=> 3,6,8-Trimethylallantoin + CO2 + Hydrogen peroxide (R07981, EC 1.7.3.3). Catalysed by urate oxidase: pucL.
* Acrylic acid <=> Acrylamide. Acrylic acid + Ammonia <=> Acrylamide + H2O (R05551, EC 3.5.1.4). Catalysed by amidase: KG111_02205, KG111_04720, KG111_07235, KG111_17125, KG111_17810, KG111_17855.
* 3'-Phosphoadenylyl sulfate <=> Adenylyl sulfate. 3'-Phosphoadenylyl sulfate + H2O <=> Adenylyl sulfate + Orthophosphate (R00508, EC 3.1.3.7). Catalysed by 3'(2'), 5'-bisphosphate nucleotidase: KG111_15145.
* O-Succinyl-L-homoserine + Hydrogen sulfide <=> L-Homocysteine + Succinate (R01288, EC 2.5.1.48). Catalysed by cystathionine gamma-synthase: KG111_05160, KG111_13775.
* Thiosulfate <=> Sulfite. Thiosulfate + Cyanide ion <=> Sulfite + Thiocyanate (R01931, EC 2.8.1.1). Catalysed by thiosulfate/3-mercaptopyruvate sulfurtransferase: KG111_15715.
* D-Glucose 1-phosphate <=> UDP-glucose. UTP + D-Glucose 1-phosphate <=> Diphosphate + UDP-glucose (R00289, EC 2.7.7.9). Catalysed by UTP--glucose-1-phosphate uridylyltransferase: KG111_02735.
* UDP-glucose <=> UDP-glucuronate. UDP-glucose + H2O + 2 NAD+ <=> UDP-glucuronate + 2 NADH + 2 H+ (R00286, EC 1.1.1.22). Catalysed by UDPglucose 6-dehydrogenase: KG111_15580.
* O-Phospho-L-serine <=> L-Serine. O-Phospho-L-serine + H2O <=> L-Serine + Orthophosphate (R00582, EC 3.1.3.3). Catalysed by phosphoserine phosphatase: serB (KG111_08980).
* Ethanol <=> Acetaldehyde. Ethanol + NAD+ <=> Acetaldehyde + NADH + H+ (R00754, EC 1.1.1.1). Catalysed by alcohol dehydrogenase, propanol-preferring: KG111_07885, KG111_14640.
* D-Fructose 1-phosphate <=> Glycerone phosphate. D-Fructose 1-phosphate <=> Glycerone phosphate + D-Glyceraldehyde (R02568, EC 4.1.2.13). Catalysed by fructose-bisphosphate aldolase, class II: fbaA.
* alpha-D-Glucose <=> beta-D-Glucose (R01602, EC 5.1.3.3). Catalysed by aldose 1-epimerase: KG111_10025.
* beta-D-Glucose <=> beta-D-Glucose 6-phosphate. ATP + beta-D-Glucose <=> ADP + beta-D-Glucose 6-phosphate (R01600, EC 2.7.1.2). Catalysed by glucokinase: KG111_11025, KG111_11030.
* alpha-D-Glucose <=> alpha-D-Glucose 6-phosphate. ATP + alpha-D-Glucose <=> ADP + alpha-D-Glucose 6-phosphate (R01786, EC 2.7.1.2). Catalysed by glucokinase: KG111_11025, KG111_11030.
* Butanal <=> Butanoyl-CoA. Butanal + CoA + NAD+ <=> Butanoyl-CoA + NADH + H+ (R01172, EC 1.2.1.10). Catalysed by acetaldehyde dehydrogenase: KG111_01310, KG111_08280.
* Butanoyl-CoA <=> Crotonoyl-CoA. Butanoyl-CoA + NADP+ <=> Crotonoyl-CoA + NADPH + H+ (R09738, EC 1.3.1.86). Catalysed by crotonyl-CoA reductase: ccrA (KG111_11410).
* Cholesterol <=> Cholest-4-en-3-one. Cholesterol + Oxygen <=> Cholest-4-en-3-one + Hydrogen peroxide (R01459, EC 1.1.3.6). Catalysed by cholesterol oxidase: KG111_09110, KG111_09125, KG111_14655.
* Cholest-4-en-3-one <=> Delta4-Dafachronic acid. Cholest-4-en-3-one + 6 Reduced ferredoxin + 6 H+ + 3 Oxygen <=> Delta4-Dafachronic acid + 6 Oxidized ferredoxin + 4 H2O (R11357, EC 1.14.15.29). Catalysed by cholest-4-en-3-one 26-monooxygenase: KG111_08445, KG111_08455.
* Delta4-Dafachronic acid <=> (25S)-3-Oxocholest-4-en-26-oyl-CoA. ATP + Delta4-Dafachronic acid + CoA <=> AMP + Diphosphate + (25S)-3-Oxocholest-4-en-26-oyl-CoA (R10770, EC 6.2.1.42). Catalysed by 3-oxocholest-4-en-26-oate---CoA ligase: KG111_03540, KG111_08620.
* (25S)-3-Oxocholest-4-en-26-oyl-CoA <=> 3-Oxocholest-4,24-dien-26-oyl-CoA. (25S)-3-Oxocholest-4-en-26-oyl-CoA + Acceptor <=> 3-Oxocholest-4,24-dien-26-oyl-CoA + Reduced acceptor (R13463, EC 1.3.99.-). Catalysed by 3-oxocholest-4-en-26-oyl-CoA dehydrogenase alpha subunit: KG111_08640; 3-oxocholest-4-en-26-oyl-CoA dehydrogenase beta subunit: KG111_08635.
* (25R)-3-Oxocholest-4-en-26-oate <=> (25R)-3-Oxocholest-4-en-26-oyl-CoA. (25R)-3-Oxocholest-4-en-26-oate + ATP + CoA <=> (25R)-3-Oxocholest-4-en-26-oyl-CoA + AMP + Diphosphate (R13461, EC 6.2.1.42). Catalysed by 3-oxocholest-4-en-26-oate---CoA ligase: KG111_03540, KG111_08620.
* Pyridoxamine <=> Pyridoxal. Pyridoxamine + H2O + Oxygen <=> Pyridoxal + Ammonia + Hydrogen peroxide (R01710, EC 1.4.3.5). Catalysed by pyridoxamine 5'-phosphate oxidase: pdxH (KG111_02485).
* Pyridoxine <=> Pyridoxal. Pyridoxine + Oxygen <=> Pyridoxal + Hydrogen peroxide (R01711, EC 1.4.3.5). Catalysed by pyridoxamine 5'-phosphate oxidase: pdxH.
* L-Homoserine <=> O-Phospho-L-homoserine. ATP + L-Homoserine <=> ADP + O-Phospho-L-homoserine (R01771, EC 2.7.1.39). Catalysed by homoserine kinase: KG111_11575.
* O-Phospho-L-homoserine <=> L-Threonine. O-Phospho-L-homoserine + H2O <=> L-Threonine + Orthophosphate (R01466, EC 4.2.3.1). Catalysed by threonine synthase: KG111_03530, KG111_11580.
* L-Threonine <=> Glycine. L-Threonine <=> Glycine + Acetaldehyde (R00751, EC 4.1.2.48). Catalysed by threonine aldolase: KG111_10960.
* L-Homoserine <=> L-Aspartate 4-semialdehyde. L-Homoserine + NAD+ <=> L-Aspartate 4-semialdehyde + NADH + H+ (R01773, EC 1.1.1.3). Catalysed by homoserine dehydrogenase: KG111_11585.
* L-Homoserine <=> L-Aspartate 4-semialdehyde. L-Homoserine + NADP+ <=> L-Aspartate 4-semialdehyde + NADPH + H+ (R01775, EC 1.1.1.3). Catalysed by homoserine dehydrogenase: KG111_11585.
* L-Homoserine <=> O-Succinyl-L-homoserine. Succinyl-CoA + L-Homoserine <=> CoA + O-Succinyl-L-homoserine (R01777, EC 2.3.1.46). Catalysed by homoserine O-acetyltransferase/O-succinyltransferase: KG111_05470.
* Androstenedione <=> Androsta-1,4-diene-3,17-dione. Androstenedione + Acceptor <=> Androsta-1,4-diene-3,17-dione + Reduced acceptor (R09884, EC 1.3.99.4). Catalysed by 3-oxosteroid 1-dehydrogenase: KG111_08270.
* Androsta-1,4-diene-3,17-dione <=> 9alpha-Hydroxyandrosta-1,4-diene-3,17-dione. Androsta-1,4-diene-3,17-dione + 2 Reduced ferredoxin + 2 H+ + Oxygen <=> 9alpha-Hydroxyandrosta-1,4-diene-3,17-dione + 2 Oxidized ferredoxin + H2O (R09860, EC 1.14.15.30). Catalysed by 3-ketosteroid 9alpha-monooxygenase subunit A: KG111_07185, KG111_08645, KG111_15415; 3-ketosteroid 9alpha-monooxygenase subunit B: KG111_08655, KG111_15355.
* 3-Hydroxy-9,10-secoandrosta-1,3,5(10)-triene-9,17-dione <=> 3,4-Dihydroxy-9,10-secoandrosta-1,3,5(10)-triene-9,17-dione. 3-Hydroxy-9,10-secoandrosta-1,3,5(10)-triene-9,17-dione + Reduced FMN + Oxygen <=> 3,4-Dihydroxy-9,10-secoandrosta-1,3,5(10)-triene-9,17-dione + FMN + H2O (R09819, EC 1.14.14.12). Catalysed by 3-hydroxy-9,10-secoandrosta-1,3,5(10)-triene-9,17-dione monooxygenase: KG111_01245, KG111_01285, KG111_05670, KG111_05685, KG111_08315, KG111_15385.
* 3,4-Dihydroxy-9,10-secoandrosta-1,3,5(10)-triene-9,17-dione <=> 3-Hydroxy-5,9,17-trioxo-4,5:9,10-disecoandrosta-1(10),2-dien-4-oate. 3,4-Dihydroxy-9,10-secoandrosta-1,3,5(10)-triene-9,17-dione + Oxygen <=> 3-Hydroxy-5,9,17-trioxo-4,5:9,10-disecoandrosta-1(10),2-dien-4-oate (R04597, EC 1.13.11.25). Catalysed by 3,4-dihydroxy-9,10-secoandrosta-1,3,5(10)-triene-9,17-dione 4,5-dioxygenase: KG111_08325, bphC (KG111_15390).
* Links 3-Hydroxy-5,9,17-trioxo-4,5:9,10-disecoandrosta-1(10),2-dien-4-oate and 3-[(3aS,4S,7aS)-7a-Methyl-1,5-dioxo-octahydro-1H-inden-4-yl]propanoate. 3-Hydroxy-5,9,17-trioxo-4,5:9,10-disecoandrosta-1(10),2-dien-4-oate + H2O <=> 3-[(3aS,4S,7aS)-7a-Methyl-1,5-dioxo-octahydro-1H-inden-4-yl]propanoate + (2Z,4Z)-2-Hydroxyhexa-2,4-dienoate (R09883, EC 3.7.1.17). Catalysed by 4,5:9,10-diseco-3-hydroxy-5,9,17-trioxoandrosta-1(10),2-diene-4-oate hydrolase: KG111_01290, KG111_05690, KG111_08320.
* 3-[(3aS,4S,7aS)-7a-Methyl-1,5-dioxo-octahydro-1H-inden-4-yl]propanoate <=> 3-[(3aS,4S,7aS)-7a-Methyl-1,5-dioxo-octahydro-1H-inden-4-yl]propanoyl-CoA. ATP + 3-[(3aS,4S,7aS)-7a-Methyl-1,5-dioxo-octahydro-1H-inden-4-yl]propanoate + CoA <=> AMP + Diphosphate + 3-[(3aS,4S,7aS)-7a-Methyl-1,5-dioxo-octahydro-1H-inden-4-yl]propanoyl-CoA (R10769, EC 6.2.1.41). Catalysed by HIP---CoA ligase: KG111_08350.
* 4-Hydroxyphenylacetate <=> 3,4-Dihydroxyphenylacetate. 4-Hydroxyphenylacetate + Oxygen + NADH + H+ <=> 3,4-Dihydroxyphenylacetate + NAD+ + H2O (R02698, EC 1.14.14.9). Catalysed by 4-hydroxyphenylacetate 3-monooxygenase: KG111_01235.
* N-Succinyl-LL-2,6-diaminoheptanedioate <=> LL-2,6-Diaminoheptanedioate. N-Succinyl-LL-2,6-diaminoheptanedioate + H2O <=> Succinate + LL-2,6-Diaminoheptanedioate (R02734, EC 3.5.1.18). Catalysed by succinyl-diaminopimelate desuccinylase: KG111_12570.
* LL-2,6-Diaminoheptanedioate <=> meso-2,6-Diaminoheptanedioate (R02735, EC 5.1.1.7). Catalysed by diaminopimelate epimerase: KG111_03180.
* meso-2,6-Diaminoheptanedioate <=> L-Lysine. meso-2,6-Diaminoheptanedioate <=> L-Lysine + CO2 (R00451, EC 4.1.1.20). Catalysed by diaminopimelate decarboxylase: lysA (KG111_11590).
* 2-Carboxy-2,5-dihydro-5-oxofuran-2-acetate <=> 2-Oxo-2,3-dihydrofuran-5-acetate. 2-Carboxy-2,5-dihydro-5-oxofuran-2-acetate <=> 2-Oxo-2,3-dihydrofuran-5-acetate + CO2 (R03470, EC 4.1.1.44). Catalysed by 4-carboxymuconolactone decarboxylase: KG111_02655.
* D-Allose 6-phosphate <=> D-Allulose 6-phosphate (R09030, EC 5.3.1.6). Catalysed by ribose 5-phosphate isomerase B: KG111_03840.
* 3-Hydroxy-3-(4-methylpent-3-en-1-yl)glutaryl-CoA <=> 7-Methyl-3-oxo-6-octenoyl-CoA. 3-Hydroxy-3-(4-methylpent-3-en-1-yl)glutaryl-CoA <=> 7-Methyl-3-oxo-6-octenoyl-CoA + Acetate (R08090, EC 4.1.3.4). Catalysed by hydroxymethylglutaryl-CoA lyase: KG111_00820, KG111_04770, KG111_17375.
* (2E)-5-Methylhexa-2,4-dienoyl-CoA <=> 3-Hydroxy-5-methylhex-4-enoyl-CoA. (2E)-5-Methylhexa-2,4-dienoyl-CoA + H2O <=> 3-Hydroxy-5-methylhex-4-enoyl-CoA (R08093, EC 4.2.1.17). Catalysed by enoyl-CoA hydratase: KG111_05565, KG111_12295; 3-hydroxyacyl-CoA dehydrogenase / enoyl-CoA hydratase / 3-hydroxybutyryl-CoA epimerase: KG111_00325.
* 3-Hydroxy-5-methylhex-4-enoyl-CoA <=> 5-Methyl-3-oxo-4-hexenoyl-CoA. 3-Hydroxy-5-methylhex-4-enoyl-CoA + NAD+ <=> 5-Methyl-3-oxo-4-hexenoyl-CoA + NADH + H+ (R08094, EC 1.1.1.35). Catalysed by 3-hydroxyacyl-CoA dehydrogenase / enoyl-CoA hydratase / 3-hydroxybutyryl-CoA epimerase: KG111_00325.
* O-Phospho-L-serine <=> 3-Phosphonooxypyruvate. O-Phospho-L-serine + 2-Oxoglutarate <=> 3-Phosphonooxypyruvate + L-Glutamate (R04173, EC 2.6.1.52). Catalysed by phosphoserine aminotransferase: KG111_02435.
* 2,3,4,5-Tetrahydrodipicolinate <=> (2S,4S)-4-Hydroxy-2,3,4,5-tetrahydrodipicolinate. 2,3,4,5-Tetrahydrodipicolinate + NAD+ + H2O <=> (2S,4S)-4-Hydroxy-2,3,4,5-tetrahydrodipicolinate + NADH + H+ (R04198, EC 1.17.1.8). Catalysed by 4-hydroxy-tetrahydrodipicolinate reductase: KG111_11270.
* 2,3,4,5-Tetrahydrodipicolinate <=> (2S,4S)-4-Hydroxy-2,3,4,5-tetrahydrodipicolinate. 2,3,4,5-Tetrahydrodipicolinate + NADP+ + H2O <=> (2S,4S)-4-Hydroxy-2,3,4,5-tetrahydrodipicolinate + NADPH + H+ (R04199, EC 1.17.1.8). Catalysed by 4-hydroxy-tetrahydrodipicolinate reductase: KG111_11270.
* 2,3,4,5-Tetrahydrodipicolinate <=> N-Succinyl-2-L-amino-6-oxoheptanedioate. Succinyl-CoA + 2,3,4,5-Tetrahydrodipicolinate + H2O <=> CoA + N-Succinyl-2-L-amino-6-oxoheptanedioate (R04365, EC 2.3.1.117). Catalysed by 2,3,4,5-tetrahydropyridine-2,6-dicarboxylate N-succinyltransferase: dapD (KG111_12590).
* N-Succinyl-LL-2,6-diaminoheptanedioate <=> N-Succinyl-2-L-amino-6-oxoheptanedioate. N-Succinyl-LL-2,6-diaminoheptanedioate + 2-Oxoglutarate <=> N-Succinyl-2-L-amino-6-oxoheptanedioate + L-Glutamate (R04475, EC 2.6.1.17). Catalysed by acetylornithine/N-succinyldiaminopimelate aminotransferase: KG111_09945; N-succinyldiaminopimelate aminotransferase: KG111_16315.
* Chloroacetaldehyde <=> Chloroacetic acid. Chloroacetaldehyde + NAD+ + H2O <=> Chloroacetic acid + NADH + H+ (R05286, EC 1.2.1.3). Catalysed by aldehyde dehydrogenase (NAD+): KG111_02640, KG111_03705, KG111_14665.
* trans-3-Chloro-2-propene-1-ol <=> trans-3-Chloroallyl aldehyde. trans-3-Chloro-2-propene-1-ol + NAD+ <=> trans-3-Chloroallyl aldehyde + NADH + H+ (R05233, EC 1.1.1.1). Catalysed by alcohol dehydrogenase, propanol-preferring: KG111_07885, KG111_14640.
* trans-3-Chloroallyl aldehyde <=> trans-3-Chloroacrylic acid. trans-3-Chloroallyl aldehyde + H2O <=> trans-3-Chloroacrylic acid + 2 H+ (R05237, EC 1.2.1.3). Catalysed by aldehyde dehydrogenase (NAD+): KG111_02640, KG111_03705, KG111_14665.
* cis-3-Chloro-2-propene-1-ol <=> cis-3-Chloroallyl aldehyde. cis-3-Chloro-2-propene-1-ol + NAD+ <=> cis-3-Chloroallyl aldehyde + NADH + H+ (R05234, EC 1.1.1.1). Catalysed by alcohol dehydrogenase, propanol-preferring: KG111_07885, KG111_14640.
* cis-3-Chloroallyl aldehyde <=> cis-3-Chloroacrylic acid. cis-3-Chloroallyl aldehyde + H2O <=> cis-3-Chloroacrylic acid + 2 H+ (R05238, EC 1.2.1.3). Catalysed by aldehyde dehydrogenase (NAD+): KG111_02640, KG111_03705, KG111_14665.
* 2-Hydroxy-6-oxoocta-2,4,7-trienoate <=> 2-Hydroxy-2,4-pentadienoate + Acrylic acid. 2-Hydroxy-6-oxoocta-2,4,7-trienoate + H2O <=> 2-Hydroxy-2,4-pentadienoate + Acrylic acid (R05362, EC 3.7.1.9). Catalysed by 2-hydroxymuconate-semialdehyde hydrolase: KG111_01295.
* 3-(2,3-Dihydroxyphenyl)propanoate <=> 2-Hydroxy-6-oxonona-2,4-diene-1,9-dioate. 3-(2,3-Dihydroxyphenyl)propanoate + Oxygen <=> 2-Hydroxy-6-oxonona-2,4-diene-1,9-dioate (R04376, EC 1.13.11.16). Catalysed by 2,3-dihydroxyphenylpropionate 1,2-dioxygenase: KG111_16980.
* 3-(3-Hydroxyphenyl)propanoic acid <=> 3-(2,3-Dihydroxyphenyl)propanoate. 3-(3-Hydroxyphenyl)propanoic acid + Oxygen + NADH + H+ <=> 3-(2,3-Dihydroxyphenyl)propanoate + H2O + NAD+ (R06786, EC 1.14.13.127). Catalysed by 3-(3-hydroxy-phenyl)propionate hydroxylase: KG111_16985.
* Phenylpropanoate <=> cis-3-(Carboxy-ethyl)-3,5-cyclo-hexadiene-1,2-diol. Phenylpropanoate + Oxygen + NADH + H+ <=> cis-3-(Carboxy-ethyl)-3,5-cyclo-hexadiene-1,2-diol + NAD+ (R06782, EC 1.14.12.19). Catalysed by 3-phenylpropionate/trans-cinnamate dioxygenase ferredoxin component: KG111_08820.
* 2-Hydroxy-6-oxo-octa-2,4-dienoate <=> 2-Hydroxy-2,4-pentadienoate + Propanoate. 2-Hydroxy-6-oxo-octa-2,4-dienoate + H2O <=> 2-Hydroxy-2,4-pentadienoate + Propanoate (R05366, EC 3.7.1.-). Catalysed by 2-hydroxy-6-oxo-octa-2,4-dienoate hydrolase: KG111_05665.
* Phenanthrene-3,4-diol <=> 2-Hydroxy-2H-benzo[h]chromene-2-carboxylate. Phenanthrene-3,4-diol + Oxygen <=> 2-Hydroxy-2H-benzo[h]chromene-2-carboxylate (R05650, EC 1.13.11.-). Catalysed by extradiol dioxygenase: KG111_05660, KG111_05700.
* 1-Hydroxymethylnaphthalene <=> 1-Naphthaldehyde. 1-Hydroxymethylnaphthalene + NAD+ <=> 1-Naphthaldehyde + NADH + H+ (R06917, EC 1.1.1.1). Catalysed by alcohol dehydrogenase, propanol-preferring: KG111_07885, KG111_14640.
* (2-Naphthyl)methanol <=> 2-Naphthaldehyde. (2-Naphthyl)methanol + NAD+ <=> 2-Naphthaldehyde + NADH + H+ (R06927, EC 1.1.1.1). Catalysed by alcohol dehydrogenase, propanol-preferring: KG111_07885, KG111_14640.
* 2-Phenylacetamide <=> Phenylacetic acid. 2-Phenylacetamide + H2O <=> Phenylacetic acid + Ammonia (R02540, EC 3.5.1.4). Catalysed by amidase: KG111_02205, KG111_04720, KG111_07235, KG111_17125, KG111_17810, KG111_17855.
* Thiobenzamide <=> Thiobenzamide S-oxide. Thiobenzamide + Oxygen + NADPH + H+ <=> Thiobenzamide S-oxide + NADP+ + H2O (R07836, EC 1.14.13.-). Catalysed by monooxygenase: KG111_16875.
* Thiobenzamide S-oxide <=> Thiobenzamide S,S-dioxide. Thiobenzamide S-oxide + NADPH + H+ + Oxygen <=> Thiobenzamide S,S-dioxide + NADP+ + H2O (R07837, EC 1.14.13.-). Catalysed by monooxygenase: KG111_16875.
* Benzamide <=> Benzoate. Benzamide + H2O <=> Benzoate + Ammonia (R05590, EC 3.5.1.4). Catalysed by amidase: KG111_02205, KG111_04720, KG111_07235, KG111_17125, KG111_17810, KG111_17855.
* 5-Androstene-3,17-dione <=> Androstenedione (R09955, EC 5.3.3.1). Catalysed by steroid Delta-isomerase: KG111_16240, KG111_16625.
* Methanesulfonic acid <=> Sulfite. Methanesulfonic acid + Reduced FMN + Oxygen <=> FMN + Sulfite + H2O + Formaldehyde (R10206, EC 1.14.14.34, 1.14.14.5). Catalysed by FMN reductase: KG111_09025; alkanesulfonate monooxygenase: KG111_16710.
* 3-Oxochol-4-en-24-oyl-CoA <=> 3-Oxochol-4,22-dien-24-oyl-CoA. 3-Oxochol-4-en-24-oyl-CoA + Acceptor <=> 3-Oxochol-4,22-dien-24-oyl-CoA + Reduced acceptor (R13468, EC 1.3.99.-). Catalysed by 3-oxochol-4-en-24-oyl-CoA dehydrogenase: KG111_10105.
* 3-Oxo-4,17-pregnadiene-20-carboxyl-CoA <=> 17-Hydroxy-3-oxo-4-pregnene-20-carboxyl-CoA. 3-Oxo-4,17-pregnadiene-20-carboxyl-CoA + H2O <=> 17-Hydroxy-3-oxo-4-pregnene-20-carboxyl-CoA (R13473, EC 4.2.1.-). Catalysed by 3-oxo-4,17-pregnadiene-20-carboxyl-CoA hydratase alpha subunit: KG111_10080; 3-oxo-4,17-pregnadiene-20-carboxyl-CoA hydratase beta subunit: KG111_10070.
* 17-Hydroxy-3-oxo-4-pregnene-20-carboxyl-CoA <=> Androstenedione. 17-Hydroxy-3-oxo-4-pregnene-20-carboxyl-CoA <=> Androstenedione + Propanoyl-CoA (R13474, EC 4.1.3.-). Catalysed by 17-hydroxy-3-oxo-4-pregnene-20-carboxyl-CoA lyase: KG111_10065.

Other genes on the map:
* KG111_10085: acyl-CoA dehydrogenase [K22822; EC 1.3.99.-]

The pathway described above: Microbial metabolism in diverse environments - Nocardioides faecalis
KEGG pathway nfc01120

Modules complete in this genome:
* Pentose phosphate pathway (Pentose phosphate cycle) (M00004)
* Pentose phosphate pathway, oxidative phase, glucose-6P => ribulose-5P (M00006)
* Pentose phosphate pathway, non-oxidative phase, fructose-6P => ribose-5P (M00007)
* Trans-cinnamate degradation, trans-cinnamate => acetyl-CoA (M00545)

Related pathways:
* Glycolysis / Gluconeogenesis; Citrate cycle (TCA cycle); Pentose phosphate pathway; Fructose and mannose metabolism; Ascorbate and aldarate metabolism; Purine metabolism; Glycine, serine and threonine metabolism; Lysine biosynthesis; Lysine degradation; Tyrosine metabolism; Phenylalanine metabolism; Benzoate degradation; Inositol phosphate metabolism; Pyruvate metabolism; Dioxin degradation; Xylene degradation; Chloroalkane and chloroalkene degradation; Naphthalene degradation; Aminobenzoate degradation; Glyoxylate and dicarboxylate metabolism; Styrene degradation; Methane metabolism; Carbon fixation by Calvin cycle; Other carbon fixation pathways; Vitamin B6 metabolism; Nicotinate and nicotinamide metabolism; Pinene, camphor and geraniol degradation; Nitrogen metabolism; Sulfur metabolism; Caprolactam degradation; Steroid degradation
